# Pyrimidine metabolism - Xanthomonas sp. SI
KEGG pathway xai00240
Organism: Xanthomonas sp. SI (Prokaryotes > Bacteria > other Gammaproteobacteria > Xanthomonas)
Derived from the reference map by orthology, which does not show that the pathway is active here.
Only part of this genome's gene assignments is listed here.
Class: Metabolism > Nucleotide metabolism

[Pyrimidine deoxyribonucleotide biosynthesis, UDP => dTTP (module M00938, complete in this genome)]
Step 1: UDP => dUDP. dUDP + Thioredoxin disulfide + H2O <=> Thioredoxin + UDP (R02018, EC 1.17.4.1). Catalysed by ribonucleoside-diphosphate reductase alpha chain: HEP75_04011, HEP75_04104; ribonucleoside-diphosphate reductase beta chain: nrdF (HEP75_04103).
Step 2: dUDP <=> dUTP. ATP + dUDP <=> ADP + dUTP (R02331, EC 2.7.4.6). Catalysed by nucleoside-diphosphate kinase: ndk (HEP75_02502).
Step 3: dUTP => dUMP. dUTP + H2O <=> dUMP + Diphosphate (R02100, EC 3.6.1.23). Catalysed by dUTP diphosphatase: HEP75_00465.
Step 4: dUMP => dTMP. dUMP + 5,10-Methylenetetrahydrofolate <=> Dihydrofolate + dTMP (R02101, EC 2.1.1.45). Catalysed by thymidylate synthase: thyA (HEP75_03381).
Step 5: dTMP => dTDP. ATP + dTMP <=> ADP + dTDP (R02094, EC 2.7.4.9). Catalysed by dTMP kinase: HEP75_03138.
Step 6: dTDP <=> dTTP. ATP + dTDP <=> ADP + dTTP (R02093, EC 2.7.4.6). Catalysed by nucleoside-diphosphate kinase: ndk.

[Pyrimidine ribonucleotide biosynthesis, UMP => UDP/UTP,CDP/CTP (module M00052, complete in this genome)]
Step 1: UMP <=> UDP. ATP + UMP <=> ADP + UDP (R00158, EC 2.7.4.22). Catalysed by uridylate kinase: pyrH (HEP75_01553).
Step 2: UDP <=> UTP. ATP + UDP <=> ADP + UTP (R00156, EC 2.7.4.6). Catalysed by nucleoside-diphosphate kinase: ndk.
Step 3: UTP => CTP. ATP + UTP + Ammonia <=> ADP + Orthophosphate + CTP (R00571, EC 6.3.4.2). Catalysed by CTP synthase: pyrG (HEP75_02069). Alternatively: ATP + UTP + L-Glutamine + H2O <=> ADP + Orthophosphate + CTP + L-Glutamate (R00573, EC 6.3.4.2). Catalysed by CTP synthase: pyrG.
Step 4: CTP <=> CDP. ATP + CDP <=> ADP + CTP (R00570, EC 2.7.4.6). Catalysed by nucleoside-diphosphate kinase: ndk.

[Deoxyribonucleotide biosynthesis, ADP/GDP/CDP/UDP => dATP/dGTP/dCTP/dUTP (module M00053, complete in this genome)]
Step 1: ADP => dADP. dADP + Thioredoxin disulfide + H2O <=> Thioredoxin + ADP (R02017, EC 1.17.4.1). Catalysed by ribonucleoside-diphosphate reductase alpha chain: HEP75_04011, HEP75_04104; ribonucleoside-diphosphate reductase beta chain: nrdF.
Step 2: dADP => dATP. ATP + dADP <=> ADP + dATP (R01137, EC 2.7.4.6). Catalysed by nucleoside-diphosphate kinase: ndk.
Step 3: New starting compound: GDP => dGDP. dGDP + Thioredoxin disulfide + H2O <=> GDP + Thioredoxin (R02019, EC 1.17.4.1). Catalysed by ribonucleoside-diphosphate reductase alpha chain: HEP75_04011, HEP75_04104; ribonucleoside-diphosphate reductase beta chain: nrdF.
Step 4: dGDP => dGTP. ATP + dGDP <=> ADP + dGTP (R01857, EC 2.7.4.6). Catalysed by nucleoside-diphosphate kinase: ndk.
Step 5: New starting compound: CDP => dCDP. dCDP + Thioredoxin disulfide + H2O <=> Thioredoxin + CDP (R02024, EC 1.17.4.1). Catalysed by ribonucleoside-diphosphate reductase alpha chain: HEP75_04011, HEP75_04104; ribonucleoside-diphosphate reductase beta chain: nrdF.
Step 6: dCDP <=> dCTP. ATP + dCDP <=> ADP + dCTP (R02326, EC 2.7.4.6). Catalysed by nucleoside-diphosphate kinase: ndk.
Step 7: New starting compound: UDP => dUDP. Reaction R02018 (HEP75_04011, HEP75_04104, nrdF), as in step 1 of module M00938.
Step 8: dUDP <=> dUTP. Reaction R02331 (ndk), as in step 2 of module M00938.

[De novo pyrimidine biosynthesis, glutamine (+ PRPP) => UMP (module M00051, partly present)]
Step 1: L-Glutamine => Carbamoyl phosphate. 2 ATP + L-Glutamine + HCO3- + H2O <=> 2 ADP + Orthophosphate + L-Glutamate + Carbamoyl phosphate (R00575, EC 6.3.5.5). Catalysed by carbamoyl-phosphate synthase large subunit: carB (HEP75_02238); carbamoyl-phosphate synthase small subunit: HEP75_02237.
Step 2: Carbamoyl phosphate => N-Carbamoyl-L-aspartate. Carbamoyl phosphate + L-Aspartate <=> Orthophosphate + N-Carbamoyl-L-aspartate (R01397, EC 2.1.3.2). Catalysed by aspartate carbamoyltransferase catalytic subunit: pyrB (HEP75_01308).
Step 3: N-Carbamoyl-L-aspartate <=> (S)-Dihydroorotate. (S)-Dihydroorotate + H2O <=> N-Carbamoyl-L-aspartate (R01993, EC 3.5.2.3). Catalysed by dihydroorotase: HEP75_01919.
Step 4: (S)-Dihydroorotate <=> Orotate. (S)-Dihydroorotate + Quinone <=> Orotate + Hydroquinone (R01868, EC 1.3.5.2). Catalysed by dihydroorotate dehydrogenase: HEP75_02187.
Step 5: Orotate + 5-Phospho-alpha-D-ribose 1-diphosphate <=> Orotidine 5'-phosphate. Orotidine 5'-phosphate + Diphosphate <=> Orotate + 5-Phospho-alpha-D-ribose 1-diphosphate (R01870, EC 2.4.2.10). Catalysed by orotate phosphoribosyltransferase: HEP75_00468.
Step 6: Orotidine 5'-phosphate => UMP. Orotidine 5'-phosphate <=> UMP + CO2 (R00965, EC 4.1.1.23). Catalysed by orotidine-5'-phosphate decarboxylase: HEP75_04270.

[Further reactions]
* Uracil => UMP. UMP + Diphosphate <=> Uracil + 5-Phospho-alpha-D-ribose 1-diphosphate (R00966, EC 2.4.2.9). Catalysed by uracil phosphoribosyltransferase: upp (HEP75_01890).
* UMP => Uridine. UMP + H2O <=> Uridine + Orthophosphate (R00963, EC 3.1.3.5, 3.1.3.-). Catalysed by 5'-nucleotidase: HEP75_02610; 5'/3'-nucleotidase: HEP75_02078; pyrimidine 5'-nucleotidase: yjjG (HEP75_04237).
* UMP => Uracil. UMP + H2O <=> Uracil + D-Ribose 5-phosphate (R12955, EC 3.2.2.10). Catalysed by pyrimidine/purine-5'-nucleotide nucleosidase: HEP75_01687.
* dUMP => dUDP. ATP + dUMP <=> ADP + dUDP (R02098, EC 2.7.4.9). Catalysed by dTMP kinase: HEP75_03138.
* dUMP => Deoxyuridine. dUMP + H2O <=> Deoxyuridine + Orthophosphate (R02102, EC 3.1.3.5, 3.1.3.-). Catalysed by 5'-nucleotidase: HEP75_02610; 5'/3'-nucleotidase: HEP75_02078; pyrimidine 5'-nucleotidase: yjjG.
* Deoxyuridine => dUMP. ATP + Deoxyuridine <=> ADP + dUMP (R02099, EC 2.7.1.21). Catalysed by thymidine kinase: HEP75_04333.
* dTMP => Thymidine. dTMP + H2O <=> Thymidine + Orthophosphate (R01569, EC 3.1.3.5, 3.1.3.-). Catalysed by 5'-nucleotidase: HEP75_02610; 5'/3'-nucleotidase: HEP75_02078; pyrimidine 5'-nucleotidase: yjjG.
* Thymidine => dTMP. ATP + Thymidine <=> ADP + dTMP (R01567, EC 2.7.1.21). Catalysed by thymidine kinase: HEP75_04333.
* dTMP => Thymine. dTMP + H2O <=> Thymine + 2-Deoxy-D-ribose 1-phosphate (R12956, EC 3.2.2.10). Catalysed by pyrimidine/purine-5'-nucleotide nucleosidase: HEP75_01687.
* dTTP => dTMP. dTTP + H2O <=> dTMP + Diphosphate (R11323, EC 3.6.1.9). Catalysed by nucleoside triphosphate diphosphatase: HEP75_01236.
* UTP => UMP. UTP + H2O <=> UMP + Diphosphate (R00662, EC 3.6.1.9). Catalysed by nucleoside triphosphate diphosphatase: HEP75_01236.
* UTP => 3',5'-Cyclic UMP. UTP <=> 3',5'-Cyclic UMP + Diphosphate (R12998, EC 4.6.1.26). Catalysed by uridylate cyclase: HEP75_02409.
* CTP => CMP. CTP + H2O <=> CMP + Diphosphate (R00515, EC 3.6.1.9). Catalysed by nucleoside triphosphate diphosphatase: HEP75_01236.
* CMP => Cytosine. CMP + H2O <=> Cytosine + D-Ribose 5-phosphate (R00510, EC 3.2.2.10). Catalysed by pyrimidine/purine-5'-nucleotide nucleosidase: HEP75_01687.
* Cytosine => Uracil. Cytosine + H2O <=> Uracil + Ammonia (R00974, EC 3.5.4.1). Catalysed by cytosine/creatinine deaminase: codA (HEP75_03468).
* CMP => Cytidine. CMP + H2O <=> Cytidine + Orthophosphate (R00511, EC 3.1.3.5, 3.1.3.-). Catalysed by 5'-nucleotidase: HEP75_02610; 5'/3'-nucleotidase: HEP75_02078; pyrimidine 5'-nucleotidase: yjjG.
* CMP <=> CDP. ATP + CMP <=> ADP + CDP (R00512, EC 2.7.4.25). Catalysed by CMP/dCMP kinase: HEP75_02513.
* dCMP => Deoxycytidine. dCMP + H2O <=> Deoxycytidine + Orthophosphate (R01664, EC 3.1.3.5, 3.1.3.-). Catalysed by 5'-nucleotidase: HEP75_02610; 5'/3'-nucleotidase: HEP75_02078; pyrimidine 5'-nucleotidase: yjjG.
* dCMP <=> dCDP. ATP + dCMP <=> ADP + dCDP (R01665, EC 2.7.4.25). Catalysed by CMP/dCMP kinase: HEP75_02513.
* 2'-Deoxy-5-hydroxymethylcytidine-5'-diphosphate => 2'-Deoxy-5-hydroxymethylcytidine-5'-triphosphate. 2'-Deoxy-5-hydroxymethylcytidine-5'-diphosphate + ATP <=> 2'-Deoxy-5-hydroxymethylcytidine-5'-triphosphate + ADP (R00139, EC 2.7.4.6). Catalysed by nucleoside-diphosphate kinase: ndk.
* dCTP => dUTP. dCTP + H2O <=> dUTP + Ammonia (R02325, EC 3.5.4.13). Catalysed by dCTP deaminase: HEP75_02735.
* 5-Methylcytosine => Thymine. 5-Methylcytosine + H2O <=> Thymine + Ammonia (R01411, EC 3.5.4.1). Catalysed by cytosine/creatinine deaminase: codA.
* 3'-UMP => Uridine. 3'-UMP + H2O <=> Uridine + Orthophosphate (R01877, EC 3.1.3.6). Catalysed by 5'/3'-nucleotidase: HEP75_02078.
* 3'-CMP => Cytidine. 3'-CMP + H2O <=> Cytidine + Orthophosphate (R02370, EC 3.1.3.6). Catalysed by 5'/3'-nucleotidase: HEP75_02078.

[Modules complete in this genome]
* Pyrimidine ribonucleotide biosynthesis, UMP => UDP/UTP,CDP/CTP (M00052)
* Deoxyribonucleotide biosynthesis, ADP/GDP/CDP/UDP => dATP/dGTP/dCTP/dUTP (M00053)
* Pyrimidine deoxyribonucleotide biosynthesis, UDP => dTTP (M00938)
